D-Glutamine and D-glutamate metabolism in Listeria monocytogenes serotype 1/2a str. 10-0933
Subsystem of 1196169.3 (emmamglass/PATHGENN), a genome-scale metabolic model of Listeria monocytogenes serotype 1/2a str. 10-0933. It holds 3 reactions and 3 genes.
The model file names no subsystems; reactions are grouped by the subsystem or pathway that their identifiers have in BiGG, VMH, KEGG or MetaCyc, so a group may be only a fragment of its pathway.
The model names genes by KEGG entries, such as lmo:lmo1237. These are probably homologs, not this organism's own genes.

1. Glutamate Racemase, EC 5.1.1.3
   L-Glutamate ⇌ D-Glutamate  (cytosol)
   Genes: lmo:lmo1237

2. UDP-N-acetylmuramoyl-L-alanine:D-glutamate ligase(ADP-forming), EC 6.3.2.9
   UDP-N-acetylmuramoyl-L-alanine + ATP + D-Glutamate → UDP-N-acetylmuramoyl-L-alanyl-D-glutamate + ADP + Phosphate + H+  (cytosol)
   Genes: lmt:LMRG_01185

3. UDP-N-acetylmuramate:L-alanine ligase (ADP-forming), EC 6.3.2.8
   ATP + L-Alanine + UDP-MurNAc → UDP-N-acetylmuramoyl-L-alanine + ADP + Phosphate + H+  (cytosol)
   Genes: lmn:LM5578_1752